5'-deoxyadenosine degradation I in an organism or community that the file does not name
Subsystem of ecoli_k12-draft (kshitijtandon/fisabio-gapseq-workshop), a genome-scale metabolic model of an organism or community that the file does not name. It holds 5 reactions and 2 genes.

- Phosphate + 5-Methylthioadenosine <-> Adenine + methylthioribose-1-phosphate in the cytosol. S-methyl-5'-thioadenosine:phosphate S-methyl-5-thio-alpha-D-ribosyl-transferase (EC 2.4.2.28), encoded by NP_417084.1. KEGG R01402; MetaNetX MNXR101745.
- methylthioribose-1-phosphate <-> methylthioribulose-1-phosphate in the cytosol. 5-Methylthio-5-deoxy-D-ribose-1-phosphate ketol-isomerase (EC 5.3.1.23), no gene assigned. KEGG R04420; MetaNetX MNXR101759.
- Phosphate + 5'-Deoxyadenosine -> Adenine + 5-Deoxyribose-1-phosphate in the cytosol. 5-deoxyadenosine phosphorylase (EC 2.4.2.28), encoded by NP_417084.1.
- 5-Deoxyribose-1-phosphate <-> 5-deoxy-D-ribulose-1-phosphate-c0 in the cytosol. S-methyl-5-thioribose-1-phosphate isomerase (EC 5.3.1.23), no gene assigned.
- 5-deoxy-D-ribulose-1-phosphate-c0 <-> Acetaldehyde + Glycerone-phosphate in the cytosol. 5-deoxyribulose-1-phosphate aldolase (EC 4.1.2.62), encoded by NP_417280.1.

Genes: NP_417084.1, NP_417280.1